One subsystem of 1528099.142 (emmamglass/ProbioticsAndWomensHealth), a genome-scale metabolic model of Lawsonella clevelandensis: 5 reactions and 1 gene.
The model file names no subsystems; reactions are grouped by the subsystem or pathway that their identifiers have in BiGG, VMH, KEGG or MetaCyc, so a group may be only a fragment of its pathway.
The model names genes by KEGG entries, such as pep:AQ505_11920. These are probably homologs, not this organism's own genes.

1. cholest-5-ene-3beta,7alpha,25-triol:NAD+ 3-oxidoreductase, EC 1.1.1.181
   7alpha,25-Dihydroxycholesterol + NAD <=> 7alpha,25-Dihydroxy-4-cholesten-3-one + NADH + H+  (cytosol)
   Genes: pep:AQ505_11920

2. 3beta-hydroxy-delta5-C27-steroid oxidoreductase, EC 1.1.1.181
   7alpha-Hydroxycholesterol + NAD <=> 7alpha-Hydroxycholest-4-en-3-one + NADH + H+  (cytosol)
   Genes: pep:AQ505_11920

3. 3beta,7alpha-dihydroxy-5-cholestenoate:NAD+ 3-oxidoreductase, EC 1.1.1.181
   3beta,7alpha-Dihydroxy-5-cholestenoate + NAD <=> 7alpha-Hydroxy-3-oxo-4-cholestenoate + NADH + H+  (cytosol)
   Genes: pep:AQ505_11920

4. 7alpha,27-dihydroxycholesterol:NAD+ 3-oxidoreductase, EC 1.1.1.181
   7alpha,27-Dihydroxycholesterol + NAD <=> 7alpha,26-Dihydroxy-4-cholesten-3-one + NADH + H+  (cytosol)
   Genes: pep:AQ505_11920

5. (24S)-cholest-5-ene-3beta,7alpha,24-triol:NAD+ 3-oxidoreductase, EC 1.1.1.181
   (24S)-Cholest-5-ene-3beta,7alpha,24-triol + NAD <=> 7alpha,24-Dihydroxy-4-cholesten-3-one + NADH + H+  (cytosol)
   Genes: pep:AQ505_11920

Subsystem: Primary bile acid biosynthesis